One subsystem of Lactobacillus paracasei strain DPC4536 (Tjmoutinho/Lactobacillus), a genome-scale metabolic model of Lacticaseibacillus paracasei: 11 reactions and 7 genes.
The model file names no subsystems; reactions are grouped by the subsystem or pathway that their identifiers have in BiGG, VMH, KEGG or MetaCyc, so a group may be only a fragment of its pathway.

1. CoA:apo-[acyl-carrier-protein] pantetheinephosphotransferase, EC 2.7.8.-, 2.7.8.7
   CoA + apo-ACP <=> Adenosine 3-5-bisphosphate + ACP  (cytosol)
   Genes: 1597__SBML_DOTsSBML_DOT__peg_._3142

2. ATP:pantothenate 4'-phosphotransferase, EC 2.7.1.33
   ATP + PAN <=> ADP + H+ + 4-phosphopantothenate  (cytosol)
   Genes: 1597__SBML_DOTsSBML_DOT__peg_._1366 or 1597__SBML_DOTsSBML_DOT__peg_._1366

3. (R)-4'-Phosphopantothenate:L-cysteine ligase, EC 6.3.2.5
   CTP + L-Cysteine + 4-phosphopantothenate => PPi + CMP + 2 H+ + (R)-4'-Phosphopantothenoyl-L-cysteine  (cytosol)
   Genes: 1597__SBML_DOTsSBML_DOT__peg_._1815

4. ATP:pantothenate 4'-phosphotransferase, EC 2.7.1.33
   ATP + N-Pantothenoylcysteine <=> ADP + H+ + (R)-4'-Phosphopantothenoyl-L-cysteine  (cytosol)
   Genes: 1597__SBML_DOTsSBML_DOT__peg_._1366

5. N-[(R)-4'-Phosphopantothenoyl]-L-cysteine carboxy-lyase, EC 4.1.1.36
   H+ + (R)-4'-Phosphopantothenoyl-L-cysteine => CO2 + Phosphopantetheine  (cytosol)
   Genes: 1597__SBML_DOTsSBML_DOT__peg_._1815 and 1597__SBML_DOTsSBML_DOT__peg_._1815

6. ATP:pantetheine-4'-phosphate adenylyltransferase, EC 2.7.7.3
   ATP + Phosphopantetheine <=> PPi + Dephospho-CoA  (cytosol)
   Genes: 1597__SBML_DOTsSBML_DOT__peg_._1463

7. ATP:dephospho-CoA 3'-phosphotransferase, EC 2.7.1.24
   ATP + Dephospho-CoA => ADP + CoA + H+  (cytosol)
   Genes: 1597__SBML_DOTsSBML_DOT__peg_._1896

8. ATP:pantothenate 4'-phosphotransferase, EC 2.7.1.33, 2.7.1.34
   ATP + Pantetheine <=> ADP + H+ + Phosphopantetheine  (cytosol)
   Genes: 1597__SBML_DOTsSBML_DOT__peg_._1366

9. (R)-4'-Phosphopantothenate:L-cysteine ligase, EC 6.3.2.5, 6.3.2.51
   ATP + L-Cysteine + 4-phosphopantothenate => PPi + AMP + 2 H+ + (R)-4'-Phosphopantothenoyl-L-cysteine  (cytosol)
   Genes: 1597__SBML_DOTsSBML_DOT__peg_._1815

10. (R)-Pantoate:NADP+ 2-oxidoreductase, EC 1.1.1.169
   NADP + Pantoate <=> NADPH + H+ + 2-Dehydropantoate  (cytosol)
   Genes: 1597__SBML_DOTsSBML_DOT__peg_._1593 or 1597__SBML_DOTsSBML_DOT__peg_._1593

11. 5,10-Methylenetetrahydrofolate:3-methyl-2-oxobutanoate hydroxymethyltransferase, EC 2.1.2.11
   H2O + 3-Methyl-2-oxobutanoate + 5-10-Methylenetetrahydrofolate <=> Tetrahydrofolate + 2-Dehydropantoate  (cytosol)
   Genes: 1597__SBML_DOTsSBML_DOT__peg_._1940

Genes: 1597__SBML_DOTsSBML_DOT__peg_._1815, 1597__SBML_DOTsSBML_DOT__peg_._1896, 1597__SBML_DOTsSBML_DOT__peg_._1463, 1597__SBML_DOTsSBML_DOT__peg_._3142, 1597__SBML_DOTsSBML_DOT__peg_._1366, 1597__SBML_DOTsSBML_DOT__peg_._1593, 1597__SBML_DOTsSBML_DOT__peg_._1940

Subsystem: Pantothenate and CoA biosynthesis